One subsystem of AGORA2 Erysipelotrichaceae nov ERR1022333, a genome-scale metabolic model of Erysipelotrichaceae nov ERR1022333, version 2.01: 8 reactions and 12 genes.

1. Alanine Racemase, EC 5.1.1.1
   L-alanine <-> D-alanine  (cytosol)
   Genes: ERR1022333.contigs.RAST.CDS.275

2. D-alanine--D-alanine ligase (EC 6.3.2.4)
   2 D-alanine + ATP -> ADP + D-Alanyl-D-alanine + proton + hydrogenphosphate  (cytosol)

3. Argininosuccinate Lyase, EC 4.3.2.1
   N(omega)-(L-Arginino)succinate <-> L-arginine + Fumarate  (cytosol)
   Genes: ERR1022333.contigs.RAST.CDS.2812

4. Argininosuccinate Synthase, EC 6.3.4.5
   L-aspartate + ATP + L-citrulline -> AMP + N(omega)-(L-Arginino)succinate + proton + Diphosphate  (cytosol)
   Genes: ERR1022333.contigs.RAST.CDS.2811

5. Asparagine Synthase (Glutamine-Hydrolysing), EC 6.3.5.4
   L-aspartate + ATP + L-glutamine + Water -> AMP + L-asparagine + L-glutamate + proton + Diphosphate  (cytosol)
   Genes: ERR1022333.contigs.RAST.CDS.190 or ERR1022333.contigs.RAST.CDS.284

6. L-Asparagine Amidohydrolase / Cyanoamino Acid Metabolism / Nitrogen Metabolism Ec:3.5.1.1 Ec:3.5.1.38
   L-asparagine + Water -> L-aspartate + Ammonium  (cytosol)
   Genes: ERR1022333.contigs.RAST.CDS.1696

7. asparagine synthetase, EC 6.3.1.1
   L-aspartate + ATP + Ammonium -> AMP + L-asparagine + proton + Diphosphate  (cytosol)
   Genes: ERR1022333.contigs.RAST.CDS.2769

8. Aspartate Transaminase, EC 2.6.1.1
   2-Oxoglutarate + L-aspartate <-> L-glutamate + Oxaloacetate  (cytosol)
   Genes: ERR1022333.contigs.RAST.CDS.808 or ERR1022333.contigs.RAST.CDS.2289 or ERR1022333.contigs.RAST.CDS.2775 or ERR1022333.contigs.RAST.CDS.1525 or ERR1022333.contigs.RAST.CDS.1698

Genes: ERR1022333.contigs.RAST.CDS.275, ERR1022333.contigs.RAST.CDS.2812, ERR1022333.contigs.RAST.CDS.2811, ERR1022333.contigs.RAST.CDS.190, ERR1022333.contigs.RAST.CDS.284, ERR1022333.contigs.RAST.CDS.2769, ERR1022333.contigs.RAST.CDS.808, ERR1022333.contigs.RAST.CDS.2289, ERR1022333.contigs.RAST.CDS.2775, ERR1022333.contigs.RAST.CDS.1525, ERR1022333.contigs.RAST.CDS.1698, ERR1022333.contigs.RAST.CDS.1696

Subsystem: Alanine and aspartate metabolism